Benzoxazinoid biosynthesis in Lactococcus lactis subsp. cremoris UC509.9
Subsystem of Path2Models BMID000000142277, a genome-scale metabolic model of Lactococcus lactis subsp. cremoris UC509.9. It holds 1 reaction and 1 gene.
The model assigns no subsystems; reactions are grouped by the KEGG pathway of their KEGG reaction, so a group may be only a fragment of its pathway. Arrows are two-way because the pipeline did not curate directions.

1. (1S,2R)-1-C-(indol-3-yl)glycerol 3-phosphate D-glyceraldehyde-3-phosphate-lyase (MNXR5141_i), EC 4.1.2.8, 4.2.1.20
   indole + D-glyceraldehyde 3-phosphate <-> (1S,2R)-1-C-(indol-3-yl)glycerol 3-phosphate(2-)  (intracellular)
   Genes: uc509_1422